Glyoxylate and dicarboxylate metabolism in Geobacillus thermoleovorans
Subsystem of KBase model GCF_001610955.1, a genome-scale metabolic model of Geobacillus thermoleovorans. It holds 14 reactions and 17 genes.
The model file names no subsystems; reactions are grouped by the subsystem or pathway that their identifiers have in BiGG, VMH, KEGG or MetaCyc, so a group may be only a fragment of its pathway.

reaction | equation | compartment | EC | gene rule | PMID
(R)-Glycerate:NAD+ oxidoreductase | NAD + Glycerate <-> NADH + H+ + Tartronate semialdehyde | cytosol | 1.1.1.60 | GT3570_RS07375 and GT3570_RS04840 | -
hydroxypyruvate aldose-ketose-isomerase | Hydroxypyruvate <-> Tartronate semialdehyde | cytosol | 5.3.1.22 | hyi | -
(R)-Glycerate:NADP+ oxidoreductase | NADP + Glycerate <-> NADPH + H+ + Tartronate semialdehyde | cytosol | 1.1.1.60 | GT3570_RS07375 and GT3570_RS04840 | -
isocitrate glyoxylate-lyase (succinate-forming) | Isocitrate <-> Succinate + Glyoxalate | cytosol | 4.1.3.1 | aceA | -
Glycolate:NADP+ oxidoreductase | NADP + Glycolate <-> NADPH + Glyoxalate + H+ | cytosol | 1.1.1.26, 1.1.1.79 | GT3570_RS14485 | -
Glycolate:NAD+ oxidoreductase | NAD + Glycolate <-> NADH + Glyoxalate + H+ | cytosol | 1.1.1.26, 1.1.1.29, 1.1.99.14 | GT3570_RS14485 | -
aldehyde dehydrogenase (glyoxylate, NAD) | H2O + NAD + Glyoxalate <-> NADH + 2 H+ + Oxalate | cytosol | - | adh and GT3570_RS01010 and GT3570_RS01865 and GT3570_RS13560 and adh | -
hydrogen-peroxide:hydrogen-peroxide oxidoreductase | 2 H2O2 -> 2 H2O + O2 | cytosol | 1.11.1.21, 1.11.1.6 | katG | -
tartrate dehydrogenase | NAD + Tartrate <-> NADH + H+ + Oxaloglycolate | cytosol | 1.1.1.93 | GT3570_RS16885 | -
meso-Tartaric acid:NAD+ oxidoreductase | NAD + meso-Tartrate <-> NADH + H+ + Oxaloglycolate | cytosol | 1.1.1.93 | GT3570_RS16885 | -
10-Formyltetrahydrofolate amidohydrolase | H2O + 10-Formyltetrahydrofolate -> Formate + H+ + Tetrahydrofolate | cytosol | 3.5.1.10 | purU | -
Formate:NAD+ oxidoreductase | NAD + Formate -> NADH + CO2 | cytosol | 1.17.1.9, 1.2.1.2 | fdhF or GT3570_RS17080 or fdhD | -
glycolaldehyde:NAD+ oxidoreductase | H2O + NAD + Glycolaldehyde -> NADH + 2 H+ + Glycolate | cytosol | 1.2.1.21 | - | -
Glycolate:oxygen 2-oxidoreductase | O2 + Glycolate -> H2O2 + Glyoxalate | cytosol | 1.1.3.15 | GT3570_RS01975 and GT3570_RS07390 | -

Genes: GT3570_RS07375, GT3570_RS04840, aceA, GT3570_RS14485, hyi, adh, GT3570_RS01010, GT3570_RS01865, GT3570_RS13560, katG, GT3570_RS16885, GT3570_RS01975, GT3570_RS07390, purU, fdhF, GT3570_RS17080, fdhD